MEint14260_SEED_model (celawson87/reverseEcology): Valine, leucine and isoleucine biosynthesis
Organism: an organism or community that the file does not name
4 reactions and 3 genes.
The model file names no subsystems; reactions are grouped by the subsystem or pathway that their identifiers have in BiGG, VMH, KEGG or MetaCyc, so a group may be only a fragment of its pathway.

reaction | equation | compartment | EC | gene rule | PMID
rxn03062_c0: 3-Isopropylmalate:NAD+ oxidoreductase | NAD + 3-Isopropylmalate <-> 2-isopropyl-3-oxosuccinate + H+ + NADH | cytosol_0 | 1.1.1.85 | kb|g.261655.CDS.181 | -
rxn01208_c0: 2-Oxo-4-methyl-3-carboxypentanoate decarboxylation | 2-isopropyl-3-oxosuccinate + H+ -> CO2 + 4MOP | cytosol_0 | - | unknown gene | -
rxn02789_c0: 2-Isopropylmalate hydro-lyase | 2-Isopropylmalate <-> 2-Isopropylmaleate + H2O | cytosol_0 | 4.2.1.33 | kb|g.261655.CDS.1524 or kb|g.261655.CDS.1525 | -
rxn02811_c0: 3-Isopropylmalate hydro-lyase | 3-Isopropylmalate <-> 2-Isopropylmaleate + H2O | cytosol_0 | 4.2.1.33 | kb|g.261655.CDS.1525 and kb|g.261655.CDS.1524 | -

Genes: kb|g.261655.CDS.181, kb|g.261655.CDS.1524, kb|g.261655.CDS.1525